Pathway: Dioxin degradation - Escherichia coli O145:H28 RM13514 (EHEC)
KEGG pathway ecoo00621
Organism: Escherichia coli O145:H28 RM13514 (EHEC) (Prokaryotes > Bacteria > Enterobacteria > Escherichia)
Projected from a reference pathway through KEGG orthologs, so not all of it need apply to this organism.
Class: Metabolism > Xenobiotics biodegradation and metabolism

Dioxins and dioxin-like compounds, including PCDDs, PCDFs and PCBs, are persistent organic pollutants (POPs) that are resistant to environmental degradation. However, POPs can be degraded by certain microorganisms with acquisition of a novel set of enzymes, such as biphenyl degradation by Paraburkholderia xenovorans LB400 involving four novel enzymes encoded in operon-like structures. DDT, another POP, and carbazol are also known to be degraded in similar pathways.

Reactions
2-Hydroxy-2,4-pentadienoate => 4-Hydroxy-2-oxopentanoate. 2-Hydroxy-2,4-pentadienoate + H2O <=> 4-Hydroxy-2-oxopentanoate (R02601, EC 4.2.1.80). Catalysed by 2-keto-4-pentenoate hydratase: mhpD (ECRM13514_0496).
4-Hydroxy-2-oxopentanoate => Pyruvate + Acetaldehyde. Acetaldehyde + Pyruvate <=> 4-Hydroxy-2-oxopentanoate (R00750, EC 4.1.3.39). Catalysed by 4-hydroxy 2-oxovalerate aldolase: mhpE (ECRM13514_0494).
Acetaldehyde => Acetyl-CoA. Acetaldehyde + CoA + NAD+ <=> Acetyl-CoA + NADH + H+ (R00228, EC 1.2.1.10). Catalysed by acetaldehyde dehydrogenase: mhpF (ECRM13514_0495).
2-Hydroxymuconate <=> gamma-Oxalocrotonate (R03966, EC 5.3.2.6). Catalysed by 4-oxalocrotonate tautomerase: ydcE (ECRM13514_1941).

Compounds on the reference map, across all species
Pyruvate; Acetyl-CoA; Acetaldehyde; Catechol; Anthranilate; Benzoate; 2-Hydroxy-2,4-pentadienoate; Salicylate; 2-Hydroxy-6-oxo-6-phenylhexa-2,4-dienoate; 4-Chlorobenzoate; 2-Hydroxymuconate; Biphenyl-2,3-diol; 4-Chlorophenylacetate; gamma-Oxalocrotonate; 2,2',3-Trihydroxybiphenyl; 4-Hydroxy-2-oxopentanoate; 1,1-Dichloro-2,2-bis(4-chlorophenyl)ethylene; DDT; 4-Chlorobiphenyl; cis-2,3-Dihydro-2,3-dihydroxy-4'-chlorobiphenyl; 2,3-Dihydroxy-4'-chlorobiphenyl; 2-Hydroxy-6-oxo-6-(4'-chlorophenyl)-hexa-2,4-dienoate; Biphenyl; cis-2,3-Dihydro-2,3-dihydroxybiphenyl; 1,1-Dichloro-2-(dihydroxy-4'-chlorophenyl)-2-(4'-chlorophenyl)ethylene; 6-Oxo-2-hydroxy-7-(4'-chlorophenyl)-3,8,8-trichloroocta-2E,4E,7E-trienoate; 2-(4'-Chlorophenyl)-3,3-dichloropropenoate; 2,3,7,8-Tetrachlorodibenzodioxin; Dibenzofuran; 2-Hydroxy-6-oxo-6-(2-hydroxyphenyl)-hexa-2,4-dienoate; Dibenzo-p-dioxin; 2,2',3-Trihydroxydiphenylether; 2-Hydroxy-6-oxo-6-(2-hydroxyphenoxy)-hexa-2,4-dienoate; Carbazole; 2'-Aminobiphenyl-2,3-diol; 2-Hydroxy-6-oxo-(2'-aminophenyl)-hexa-2,4-dienoate; 3,4,3',4'-Tetrachlorobiphenyl; 2-Hydroxy-3-chloropenta-2,4-dienoate; 3,3',4,4',5-Pentachlorobiphenyl; 1,2,3,7,8-Pentachlorodibenzodioxin; 1,2,3,4,7,8-Hexachlorodibenzodioxin; 1,2,3,6,7,8-Hexachlorodibenzodioxin; 1,2,3,7,8,9-Hexachlorodibenzodioxin; 1,2,3,4,6,7,8-Heptachlorodibenzodioxin; 2,3,7,8-Tetrachlorodibenzofuran; 1,2,3,7,8-Pentachlorodibenzofuran; 2,3,4,7,8-Pentachlorodibenzofuran; 1,2,3,4,7,8-Hexachlorodibenzofuran; 1,2,3,7,8,9-Hexachlorodibenzofuran; 1,2,3,6,7,8-Hexachlorodibenzofuran; 2,3,4,6,7,8-Hexachlorodibenzofuran; 1,2,3,4,6,7,8-Heptachlorodibenzofuran; 1,2,3,4,7,8,9-Heptachlorodibenzofuran; 1,2,3,4,6,7,8,9-Octachlorodibenzofuran; 3,4,4',5-Tetrachlorobiphenyl; 3,4,5,3',4',5'-Hexachlorobiphenyl; 2,3,4,3',4'-Pentachlorobiphenyl; 2,3,4,4',5-Pentachlorobiphenyl; 2,3',4,4',5-Pentachlorobiphenyl; 2,3',4,4',5'-Pentachlorobiphenyl; 2,3,3',4,4',5-Hexachlorobiphenyl; 2,3,3',4,4',5'-Hexachlorobiphenyl; 2,3',4,4',5,5'-Hexachlorobiphenyl; 2,3,3',4,4',5,5'-Heptachlorobiphenyl; 1,2,3,4,6,7,8,9-Octachlorodibenzo-p-dioxin; cis-3-[2,2-Dichloro-1-(4-chlorophenyl)vinyl]-6-chlorocyclohexa-3,5-diene-1,2-diol

Related pathways
Citrate cycle (TCA cycle); Tyrosine metabolism; Benzoate degradation; Fluorobenzoate degradation; Pyruvate metabolism; Aminobenzoate degradation
